SRR9205994.asm1 (Gibbons-Lab/2021_microbiome_course_data): Purine and Pyrimidine Biosynthesis
Organism: an organism or community that the file does not name
28 reactions and 28 genes.
The model file names no subsystems; reactions are grouped by the subsystem or pathway that their identifiers have in BiGG, VMH, KEGG or MetaCyc, so a group may be only a fragment of its pathway.

1. Adenylosuccinate synthase (ADSS), EC 6.3.4.4
   L-Aspartate + GTP + IMP -> N6-(1,2-Dicarboxyethyl)-AMP + GDP + 2 H+ + Phosphate  (cytosol)
   Genes: k141_98_404

2. Adenylsuccinate lyase (ADSL1r), EC 4.3.2.2
   N6-(1,2-Dicarboxyethyl)-AMP <-> AMP + Fumarate  (cytosol)
   Genes: k141_98_210

3. Adenylosuccinate lyase (ADSL2r), EC 4.3.2.2
   (S)-2-[5-Amino-1-(5-phospho-D-ribosyl)imidazole-4-carboxamido]succinate <-> 5-Amino-1-(5-Phospho-D-ribosyl)imidazole-4-carboxamide + Fumarate  (cytosol)
   Genes: k141_98_210

4. Phosphoribosylaminoimidazolecarboxamide formyltransferase (AICART), EC 2.1.2.3
   10-Formyltetrahydrofolate + 5-Amino-1-(5-Phospho-D-ribosyl)imidazole-4-carboxamide <-> 5-Formamido-1-(5-phospho-D-ribosyl)imidazole-4-carboxamide + 5,6,7,8-Tetrahydrofolate  (cytosol)
   Genes: k141_26_66

5. IMP cyclohydrolase (IMPC), EC 2.1.2.3, 3.5.4.10
   H2O + IMP <-> 5-Formamido-1-(5-phospho-D-ribosyl)imidazole-4-carboxamide  (cytosol)
   Genes: k141_26_66

6. Phosphoribosylglycinamide formyltransferase (GARFT), EC 2.1.2.2
   10-Formyltetrahydrofolate + N1-(5-Phospho-D-ribosyl)glycinamide <-> N2-Formyl-N1-(5-phospho-D-ribosyl)glycinamide + H+ + 5,6,7,8-Tetrahydrofolate  (cytosol)
   Genes: k141_48_3 or k141_98_134

7. Phosphoribosylformylglycinamidine synthase (PRFGS), EC 6.3.5.3
   ATP + N2-Formyl-N1-(5-phospho-D-ribosyl)glycinamide + L-Glutamine + H2O -> ADP + 2-(Formamido)-N1-(5-phospho-D-ribosyl)acetamidine + L-Glutamate + 2 H+ + Phosphate  (cytosol)
   Genes: k141_3_55 or k141_3_56 or (k141_3_55 and k141_3_56)

8. Phosphoribosylaminoimidazole synthase (PRAIS), EC 6.3.3.1
   ATP + 2-(Formamido)-N1-(5-phospho-D-ribosyl)acetamidine -> ADP + 5-amino-1-(5-phospho-D-ribosyl)imidazole + H+ + Phosphate  (cytosol)
   Genes: k141_3_138 or k141_98_134

9. Phosphoribosylaminoimidazole carboxylase (AIRC2), EC 6.3.4.18
   5-amino-1-(5-phospho-D-ribosyl)imidazole + ATP + Bicarbonate -> 5-phosphoribosyl-5-carboxyaminoimidazole + ADP + H+ + Phosphate  (cytosol)
   Genes: k141_111_131 or k141_40_133

10. Phosphoribosylaminoimidazole carboxylase (mutase rxn) (AIRC3), EC 5.4.99.18
   5-amino-1-(5-phospho-D-ribosyl)imidazole-4-carboxylate <-> 5-phosphoribosyl-5-carboxyaminoimidazole  (cytosol)
   Genes: k141_111_131 or k141_40_133

11. Fumarate dependent DHORD (DHORDfum), EC 1.3.98.1
   (S)-Dihydroorotate + Fumarate -> Orotate + Succinate  (cytosol)
   Genes: k141_3_219

12. Orotate phosphoribosyltransferase (ORPT), EC 2.4.2.10
   Orotidine 5'-phosphate + Diphosphate <-> Orotate + 5-Phospho-alpha-D-ribose 1-diphosphate  (cytosol)
   Genes: k141_98_383

13. Glutamine phosphoribosyldiphosphate amidotransferase (GLUPRT), EC 2.4.2.14
   L-Glutamine + H2O + 5-Phospho-alpha-D-ribose 1-diphosphate -> L-Glutamate + Diphosphate + 5-Phospho-beta-D-ribosylamine  (cytosol)
   Genes: k141_3_137

14. Phosphoribosylglycinamide synthase (PRAGSr), EC 6.3.4.13
   ATP + Glycine + 5-Phospho-beta-D-ribosylamine <-> ADP + N1-(5-Phospho-D-ribosyl)glycinamide + H+ + Phosphate  (cytosol)
   Genes: k141_98_134

15. GAR transformylase-T (GART), EC 2.1.2.-
   ATP + Formate + N1-(5-Phospho-D-ribosyl)glycinamide -> ADP + N2-Formyl-N1-(5-phospho-D-ribosyl)glycinamide + H+ + Phosphate  (cytosol)
   Genes: k141_48_3

16. Aspartate carbamoyltransferase (ASPCT), EC 2.1.3.2
   L-Aspartate + Carbamoyl phosphate -> N-Carbamoyl-L-aspartate + H+ + Phosphate  (cytosol)
   Genes: k141_40_131 or k141_48_34

17. Dihydroorotase (DHORTS), EC 3.5.2.3
   (S)-Dihydroorotate + H2O <-> N-Carbamoyl-L-aspartate + H+  (cytosol)
   Genes: k141_40_130 or k141_40_131 or k141_98_290

18. CTP synthase (glutamine) (CTPS2), EC 6.3.4.2
   ATP + L-Glutamine + H2O + UTP -> ADP + CTP + L-Glutamate + 2 H+ + Phosphate  (cytosol)
   Genes: k141_40_188

19. Dihydoorotic acid dehydrogenase (quinone8) (DHORD2)
   (S)-Dihydroorotate + Ubiquinone-8 -> Orotate + Ubiquinol-8  (cytosol)
   Genes: k141_3_219

20. Dihydroorotic acid (menaquinone-8) (DHORD5)
   (S)-Dihydroorotate + Menaquinone 8 -> Menaquinol 8 + Orotate  (cytosol)
   Genes: k141_3_219

21. Dihydoorotic acid dehydrogenase  irreversible (DHORDi), EC 1.3.99.11
   (S)-Dihydroorotate + O2 -> Hydrogen peroxide + Orotate  (cytosol)
   Genes: k141_3_219

22. IMP dehydrogenase (IMPD), EC 1.1.1.205
   H2O + IMP + Nicotinamide adenine dinucleotide -> H+ + Nicotinamide adenine dinucleotide - reduced + Xanthosine 5'-phosphate  (cytosol)
   Genes: k141_37_166

23. GMP synthase (GMPS), EC 6.3.5.2
   ATP + Ammonium + Xanthosine 5'-phosphate -> AMP + GMP + 2 H+ + Diphosphate  (cytosol)
   Genes: k141_37_167 or k141_98_219

24. Guanylate kinase  GMPdATP (GK2), EC 2.7.4.8
   DATP + GMP <-> DADP + GDP  (cytosol)
   Genes: k141_111_237

25. GMP synthase (GMPS2), EC 6.3.5.2
   ATP + L-Glutamine + H2O + Xanthosine 5'-phosphate -> AMP + L-Glutamate + GMP + 2 H+ + Diphosphate  (cytosol)
   Genes: k141_37_167 or k141_98_219

26. Orotidine-5'-phosphate decarboxylase (OMPDC), EC 4.1.1.23
   H+ + Orotidine 5'-phosphate -> CO2 + UMP  (cytosol)
   Genes: k141_48_62 or k141_98_383

27. Phosphoribosylaminoimidazolesuccinocarboxamide synthase (PRASCSi), EC 6.3.2.6
   5-amino-1-(5-phospho-D-ribosyl)imidazole-4-carboxylate + L-Aspartate + ATP -> (S)-2-[5-Amino-1-(5-phospho-D-ribosyl)imidazole-4-carboxamido]succinate + ADP + H+ + Phosphate  (cytosol)
   Genes: k141_3_58

28. YUMP synthetase (YUMPS)
   Alpha-D-Ribose 5-phosphate + Uracil <-> H2O + Pseudouridine 5 phosphate  (cytosol)
   Genes: k141_111_287 or k141_37_179 or (k141_111_286 and k141_99_39)

Genes: k141_98_210, k141_98_404, k141_26_66, k141_111_131, k141_40_133, k141_40_131, k141_48_34, k141_40_188, k141_3_219, k141_40_130, k141_98_290, k141_48_3, k141_98_134, k141_111_237, k141_3_137, k141_37_167, k141_98_219, k141_37_166, k141_48_62, k141_98_383, k141_3_138, k141_3_58, k141_3_55, k141_3_56, k141_111_287, k141_37_179, k141_111_286, k141_99_39